Nucleotide Salvage Pathway in Pseudomonas aeruginosa PAO1
Subsystem of reference_database_1000 (csiro/PLUM), a genome-scale metabolic model of Pseudomonas aeruginosa PAO1. It holds 28 reactions and 6 genes.
The model file names no subsystems; reactions are grouped by the subsystem or pathway that their identifiers have in BiGG, VMH, KEGG or MetaCyc, so a group may be only a fragment of its pathway.

- ATP + CMP <-> CDP + ADP in the cytosol. cytidylate kinase (CMP) (EC 2.7.4.14, 2.7.4.25), encoded by cmk.
- 5-Phospho-alpha-D-ribose 1-diphosphate + Guanine -> GMP + Diphosphate in the cytosol. guanine phosphoribosyltransferase (EC 2.4.2.22, 2.4.2.7, 2.4.2.8), encoded by PA4645.
- GMP + H2O -> Guanosine + Phosphate in the cytosol. 5'-nucleotidase (GMP) (EC 3.1.3.5), encoded by surE.
- dUMP + H2O -> Deoxyuridine + Phosphate in the cytosol. 5'-nucleotidase (dUMP) (EC 3.1.3.5, 3.1.3.89), encoded by surE.
- H2O + Xanthosine 5'-phosphate -> Xanthosine + Phosphate in the cytosol. 5'-nucleotidase (XMP) (EC 3.1.3.5), encoded by surE.
- H2O + UMP -> Uridine + Phosphate in the cytosol. 5'-nucleotidase (UMP) (EC 3.1.3.5), encoded by surE.
- dCMP + H2O -> Deoxycytidine + Phosphate in the cytosol. 5'-nucleotidase (dCMP) (EC 3.1.3.5, 3.1.3.89), encoded by surE.
- CMP + H2O -> Cytidine + Phosphate in the cytosol. 5'-nucleotidase (CMP) (EC 3.1.3.5, 3.1.3.91), encoded by surE.
- dTMP + H2O -> Thymidine + Phosphate in the cytosol. 5'-nucleotidase (dTMP) (EC 3.1.3.35, 3.1.3.5, 3.1.3.89), encoded by surE.
- dAMP + H2O -> Deoxyadenosine + Phosphate in the cytosol. 5'-nucleotidase (dAMP) (EC 3.1.3.5, 3.1.3.89), encoded by surE.
- Deoxyadenosine + H2O + H+ -> Deoxyinosine + Ammonium in the cytosol. Deoxyadenosine deaminase (EC 3.5.4.4), encoded by PA0148.
- AMP + H2O -> Adenosine + Phosphate in the cytosol. 5'-nucleotidase (AMP) (EC 3.1.3.5), encoded by surE.
- Adenosine + H2O + H+ -> Inosine + Ammonium in the cytosol. Adenosine deaminase (EC 3.5.4.4), encoded by PA0148.
- H2O + Inosine -> Hypoxanthine + D-Ribose in the cytosol. Inosine hydrolase (EC 3.2.2.1, 3.2.2.2, 3.2.2.8), no gene assigned. Rhea http://identifiers.org/rhea/16657, http://identifiers.org/rhea/16658.
- Hypoxanthine + 5-Phospho-alpha-D-ribose 1-diphosphate -> IMP + Diphosphate in the cytosol. hypoxanthine phosphoribosyltransferase (Hypoxanthine) (EC 2.4.2.8), encoded by PA4645.
- H2O + IMP -> Inosine + Phosphate in the cytosol. 5'-nucleotidase (IMP) (EC 3.1.3.5, 3.1.3.99), encoded by surE.
- Adenosine + Phosphate -> Alpha-D-Ribose 1-phosphate + Adenine in the cytosol. Purine-nucleoside phosphorylase (Adenosine) (EC 2.4.2.1), no gene assigned. Rhea http://identifiers.org/rhea/27642, http://identifiers.org/rhea/27643.
- Adenine + H2O + H+ -> Hypoxanthine + Ammonium in the cytosol. adenine deaminase (EC 3.5.4.2), encoded by PA0148.
- Adenine + 5-Phospho-alpha-D-ribose 1-diphosphate -> AMP + Diphosphate in the cytosol. Adenine phosphoribosyltransferase (EC 2.4.2.7, 2.4.2.8), no gene assigned. Rhea http://identifiers.org/rhea/16609, http://identifiers.org/rhea/16610.
- dGMP + H2O -> Deoxyguanosine + Phosphate in the cytosol. 5'-nucleotidase (dGMP) (EC 3.1.3.5, 3.1.3.89), encoded by surE.
- ATP + Reduced thioredoxin -> dATP + H2O + Oxidized thioredoxin in the cytosol. ribonucleoside-triphosphate reductase (ATP) (EC 1.17.4.2), encoded by nrdD.
- GTP + Reduced thioredoxin -> dGTP + H2O + Oxidized thioredoxin in the cytosol. ribonucleoside-triphosphate reductase (GTP) (EC 1.17.4.2), encoded by nrdD.
- dGTP + H2O -> Deoxyguanosine + Inorganic triphosphate in the cytosol. Nucleoside triphosphate tripolyhydrolase (EC 3.1.5.1), no gene assigned. Rhea http://identifiers.org/rhea/15193, http://identifiers.org/rhea/15194.
- CTP + Reduced thioredoxin -> dCTP + H2O + Oxidized thioredoxin in the cytosol. ribonucleoside-triphosphate reductase (CTP) (EC 1.17.4.2), encoded by nrdD.
- dCTP + H2O + H+ -> dUTP + Ammonium in the cytosol. dCTP deaminase (EC 3.5.4.13), encoded by PA3480.
- UTP + Reduced thioredoxin -> dUTP + H2O + Oxidized thioredoxin in the cytosol. ribonucleoside-triphosphate reductase (UTP) (EC 1.17.4.2), encoded by nrdD.
- GTP + 2 H2O -> GMP + 2 H+ + 2 Phosphate in the cytosol. GTP diphosphohydrolase (EC 3.6.1.5), no gene assigned.
- Guanine + H2O + H+ -> Ammonium + Xanthine in the cytosol. Guanine deaminase (EC 3.5.4.3), no gene assigned. Rhea http://identifiers.org/rhea/14665, http://identifiers.org/rhea/14666.